Pathway: Carbon metabolism - Candidatus Tenderia electrophaga
KEGG pathway tee01200
Organism: Candidatus Tenderia electrophaga (Prokaryotes > Bacteria > other Gammaproteobacteria > Tenderia)
Projected from a reference pathway through KEGG orthologs, so not all of it need apply to this organism.
Class: Pathway map

Carbon metabolism is the most basic aspect of life. This map presents an overall view of central carbon metabolism, where the number of carbons is shown for each compound denoted by a circle, excluding a cofactor (CoA, CoM, THF, or THMPT) that is replaced by an asterisk. The map contains carbon utilization pathways of glycolysis (map00010), pentose phosphate pathway (map00030), and citrate cycle (map00020), and six known carbon fixation pathways (map00710 and map00720) as well as some pathways of methane metabolism (map00680). The six carbon fixation pathways are: (1) reductive pentose phosphate cycle (Calvin cycle) in plants and cyanobacteria that perform oxygenic photosynthesis, (2) reductive citrate cycle in photosynthetic green sulfur bacteria and some chemolithoautotrophs, (3) 3-hydroxypropionate bi-cycle in photosynthetic green nonsulfur bacteria, two variants of 4-hydroxybutyrate pathways in Crenarchaeota called (4) hydroxypropionate-hydroxybutyrate cycle and (5) dicarboxylate-hydroxybutyrate cycle, and (6) reductive acetyl-CoA pathway in methanogenic bacteria.

## Reductive pentose phosphate cycle (Calvin cycle) (module M00165, complete in this genome)
1. CO2 + D-Ribulose 1,5-bisphosphate => 3-Phospho-D-glycerate. D-Ribulose 1,5-bisphosphate + CO2 + H2O <=> 2 3-Phospho-D-glycerate (R00024, EC 4.1.1.39). Catalysed by ribulose-bisphosphate carboxylase large chain: rbcL (Tel_01105), rbcL (Tel_03295); ribulose-bisphosphate carboxylase small chain: Tel_01110, Tel_03300.
2. 3-Phospho-D-glycerate <=> 3-Phospho-D-glyceroyl phosphate. ATP + 3-Phospho-D-glycerate <=> ADP + 3-Phospho-D-glyceroyl phosphate (R01512, EC 2.7.2.3). Catalysed by phosphoglycerate kinase: Tel_13815.
3. 3-Phospho-D-glyceroyl phosphate <=> D-Glyceraldehyde 3-phosphate. D-Glyceraldehyde 3-phosphate + Orthophosphate + NAD+ <=> 3-Phospho-D-glyceroyl phosphate + NADH + H+ (R01061, EC 1.2.1.12). Catalysed by glyceraldehyde 3-phosphate dehydrogenase (phosphorylating): Tel_13820.
4. D-Glyceraldehyde 3-phosphate <=> Glycerone phosphate (R01015, EC 5.3.1.1). Catalysed by triosephosphate isomerase (TIM): Tel_06255.
5. D-Glyceraldehyde 3-phosphate + Glycerone phosphate <=> D-Fructose 1,6-bisphosphate. D-Fructose 1,6-bisphosphate <=> Glycerone phosphate + D-Glyceraldehyde 3-phosphate (R01068, EC 4.1.2.13). Catalysed by fructose-bisphosphate aldolase, class I: Tel_09355; fructose-bisphosphate aldolase, class II: Tel_13805; fructose-bisphosphate aldolase, class I: Tel_09265.
6. D-Fructose 1,6-bisphosphate => D-Fructose 6-phosphate. D-Fructose 1,6-bisphosphate + H2O <=> D-Fructose 6-phosphate + Orthophosphate (R00762, EC 3.1.3.11). Catalysed by fructose-1,6-bisphosphatase I: Tel_14345.
7. D-Fructose 6-phosphate + D-Glyceraldehyde 3-phosphate <=> D-Erythrose 4-phosphate + D-Xylulose 5-phosphate (R01067, EC 2.2.1.1). Catalysed by transketolase: Tel_03525, Tel_13825.
8. D-Erythrose 4-phosphate + Glycerone phosphate => Sedoheptulose 1,7-bisphosphate. Sedoheptulose 1,7-bisphosphate <=> Glycerone phosphate + D-Erythrose 4-phosphate (R01829, EC 4.1.2.13). Catalysed by fructose-bisphosphate aldolase, class I: Tel_09355; fructose-bisphosphate aldolase, class II: Tel_13805; fructose-bisphosphate aldolase, class I: Tel_09265.
9. From the product of step 7: D-Erythrose 4-phosphate + D-Fructose 6-phosphate <=> Sedoheptulose 7-phosphate + D-Glyceraldehyde 3-phosphate. Sedoheptulose 7-phosphate + D-Glyceraldehyde 3-phosphate <=> D-Erythrose 4-phosphate + D-Fructose 6-phosphate (R08575, EC 2.2.1.2). Catalysed by transaldolase: Tel_03515, Tel_12350.
10. From the product of step 8: Sedoheptulose 1,7-bisphosphate => Sedoheptulose 7-phosphate. Reaction R01845. No gene is listed for this step.
11. Sedoheptulose 7-phosphate + D-Glyceraldehyde 3-phosphate <=> D-Ribose 5-phosphate + D-Xylulose 5-phosphate (R01641, EC 2.2.1.1). Catalysed by transketolase: Tel_03525, Tel_13825.
12. D-Ribose 5-phosphate <=> D-Ribulose 5-phosphate (R01056, EC 5.3.1.6). Catalysed by ribose 5-phosphate isomerase A: Tel_01735.
13. From the product of step 11: D-Xylulose 5-phosphate <=> D-Ribulose 5-phosphate. D-Ribulose 5-phosphate <=> D-Xylulose 5-phosphate (R01529, EC 5.1.3.1). Catalysed by ribulose-phosphate 3-epimerase: Tel_16385.
14. D-Ribulose 5-phosphate => D-Ribulose 1,5-bisphosphate. ATP + D-Ribulose 5-phosphate <=> ADP + D-Ribulose 1,5-bisphosphate (R01523, EC 2.7.1.19). Catalysed by phosphoribulokinase: Tel_14015.

## Pentose phosphate pathway (Pentose phosphate cycle) (module M00004, complete in this genome)
1. beta-D-Glucose 6-phosphate => D-Glucono-1,5-lactone 6-phosphate. beta-D-Glucose 6-phosphate + NADP+ <=> D-Glucono-1,5-lactone 6-phosphate + NADPH + H+ (R02736, EC 1.1.1.363, 1.1.1.49). Catalysed by glucose-6-phosphate 1-dehydrogenase: Tel_03505, Tel_04460, Tel_11740. Alternatively: beta-D-Glucose 6-phosphate + NAD+ <=> D-Glucono-1,5-lactone 6-phosphate + NADH + H+ (R10907, EC 1.1.1.363). Catalysed by glucose-6-phosphate 1-dehydrogenase: Tel_03505, Tel_04460, Tel_11740.
2. D-Glucono-1,5-lactone 6-phosphate => 6-Phospho-D-gluconate. D-Glucono-1,5-lactone 6-phosphate + H2O <=> 6-Phospho-D-gluconate (R02035, EC 3.1.1.31). Catalysed by 6-phosphogluconolactonase: Tel_14375.
3. 6-Phospho-D-gluconate => D-Ribulose 5-phosphate. 6-Phospho-D-gluconate + NADP+ <=> D-Ribulose 5-phosphate + CO2 + NADPH + H+ (R01528, EC 1.1.1.44). Catalysed by 6-phosphogluconate dehydrogenase: Tel_04455. Alternatively: 6-Phospho-D-gluconate + NAD+ <=> D-Ribulose 5-phosphate + CO2 + NADH + H+ (R10221, EC 1.1.1.343). Catalysed by 6-phosphogluconate dehydrogenase: Tel_04455.
4. D-Ribulose 5-phosphate <=> D-Xylulose 5-phosphate. Reaction R01529 (Tel_16385), as in step 13 of module M00165.
5. From the product of step 3: D-Ribulose 5-phosphate <=> D-Ribose 5-phosphate. Reaction R01056 (Tel_01735), as in step 12 of module M00165.
6. D-Ribose 5-phosphate + D-Xylulose 5-phosphate <=> Sedoheptulose 7-phosphate + D-Glyceraldehyde 3-phosphate. Reaction R01641 (Tel_03525, Tel_13825), as in step 11 of module M00165.
7. Sedoheptulose 7-phosphate + D-Glyceraldehyde 3-phosphate <=> D-Erythrose 4-phosphate + D-Fructose 6-phosphate. Reaction R08575 (Tel_03515, Tel_12350), as in step 9 of module M00165.
8. D-Erythrose 4-phosphate + D-Xylulose 5-phosphate <=> D-Fructose 6-phosphate + D-Glyceraldehyde 3-phosphate. Reaction R01067 (Tel_03525, Tel_13825), as in step 7 of module M00165.
9. D-Fructose 6-phosphate <=> alpha-D-Glucose 6-phosphate. alpha-D-Glucose 6-phosphate <=> D-Fructose 6-phosphate (R13199, EC 5.3.1.9). Catalysed by glucose-6-phosphate isomerase: pgi (Tel_04465).
10. alpha-D-Glucose 6-phosphate <=> beta-D-Glucose 6-phosphate (R02739, EC 5.3.1.9). Catalysed by glucose-6-phosphate isomerase: pgi.

## Glycolysis (Embden-Meyerhof pathway), glucose => pyruvate (module M00001, complete in this genome)
1. alpha-D-Glucose => alpha-D-Glucose 6-phosphate. ATP + alpha-D-Glucose <=> ADP + alpha-D-Glucose 6-phosphate (R01786, EC 2.7.1.2). Catalysed by glucokinase: Tel_14380.
2. alpha-D-Glucose 6-phosphate <=> D-Fructose 6-phosphate. Reaction R13199 (pgi), as in step 9 of module M00004.
3. D-Fructose 6-phosphate => D-Fructose 1,6-bisphosphate. ATP + D-Fructose 6-phosphate <=> ADP + D-Fructose 1,6-bisphosphate (R00756, EC 2.7.1.11). Catalysed by 6-phosphofructokinase 2: Tel_12800; ATP-dependent phosphofructokinase / diphosphate-dependent phosphofructokinase: Tel_02230.
4. D-Fructose 1,6-bisphosphate <=> Glycerone phosphate + D-Glyceraldehyde 3-phosphate. Reaction R01068 (Tel_09355, Tel_13805, Tel_09265), as in step 5 of module M00165.
5. Glycerone phosphate <=> D-Glyceraldehyde 3-phosphate. Reaction R01015 (Tel_06255), as in step 4 of module M00165.
6. D-Glyceraldehyde 3-phosphate <=> 3-Phospho-D-glyceroyl phosphate. Reaction R01061 (Tel_13820), as in step 3 of module M00165.
7. 3-Phospho-D-glyceroyl phosphate <=> 3-Phospho-D-glycerate. Reaction R01512 (Tel_13815), as in step 2 of module M00165.
8. 3-Phospho-D-glycerate <=> 2-Phospho-D-glycerate. 2-Phospho-D-glycerate <=> 3-Phospho-D-glycerate (R01518, EC 5.4.2.12). Catalysed by 2,3-bisphosphoglycerate-independent phosphoglycerate mutase: Tel_09645, Tel_16100.
9. 2-Phospho-D-glycerate <=> Phosphoenolpyruvate. 2-Phospho-D-glycerate <=> Phosphoenolpyruvate + H2O (R00658, EC 4.2.1.11). Catalysed by enolase 1/2/3: eno (Tel_08150).
10. Phosphoenolpyruvate => Pyruvate. ATP + Pyruvate <=> ADP + Phosphoenolpyruvate (R00200, EC 2.7.1.40). Catalysed by pyruvate kinase: Tel_06135, Tel_13810.

## Glycine cleavage system (module M00621, complete in this genome)
1. Glycine + Lipoylprotein <=> [Protein]-S8-aminomethyldihydrolipoyllysine + CO2 (R03425, EC 1.4.4.2). Catalysed by glycine cleavage system P protein (glycine dehydrogenase) subunit 1: Tel_01875; glycine cleavage system P protein (glycine dehydrogenase) subunit 2: Tel_01885.
2. [Protein]-S8-aminomethyldihydrolipoyllysine + Tetrahydrofolate <=> Dihydrolipoylprotein + 5,10-Methylenetetrahydrofolate + Ammonia (R04125, EC 2.1.2.10). Catalysed by glycine cleavage system T protein (aminomethyltransferase): gcvT (Tel_01865).
3. Dihydrolipoylprotein => Lipoylprotein. Dihydrolipoylprotein + NAD+ <=> Lipoylprotein + NADH + H+ (R03815, EC 1.8.1.4). Catalysed by dihydrolipoyl dehydrogenase: Tel_04480, Tel_06955, Tel_12345.
4. From the substrate of step 2: Glycine + Tetrahydrofolate => Ammonia + 5,10-Methylenetetrahydrofolate. Glycine + Tetrahydrofolate + NAD+ <=> 5,10-Methylenetetrahydrofolate + Ammonia + CO2 + NADH + H+ (R01221, EC 1.4.1.27). Catalysed by glycine cleavage system P protein (glycine dehydrogenase) subunit 1: Tel_01875; glycine cleavage system P protein (glycine dehydrogenase) subunit 2: Tel_01885; dihydrolipoyl dehydrogenase: Tel_04480, Tel_06955, Tel_12345; glycine cleavage system T protein (aminomethyltransferase): gcvT; glycine cleavage system H protein: Tel_01870.

## Serine biosynthesis, glycerate-3P => serine (module M00020, complete in this genome)
1. 3-Phospho-D-glycerate => 3-Phosphonooxypyruvate. 3-Phospho-D-glycerate + NAD+ <=> 3-Phosphonooxypyruvate + NADH + H+ (R01513, EC 1.1.1.95). Catalysed by D-3-phosphoglycerate dehydrogenase / 2-oxoglutarate reductase: Tel_08470.
2. 3-Phosphonooxypyruvate => O-Phospho-L-serine. O-Phospho-L-serine + 2-Oxoglutarate <=> 3-Phosphonooxypyruvate + L-Glutamate (R04173, EC 2.6.1.52). Catalysed by phosphoserine aminotransferase: Tel_08465.
3. O-Phospho-L-serine => L-Serine. O-Phospho-L-serine + H2O <=> L-Serine + Orthophosphate (R00582, EC 3.1.3.3). Catalysed by phosphoserine phosphatase: Tel_00140.

## Citrate cycle, first carbon oxidation, oxaloacetate => 2-oxoglutarate (module M00010, complete in this genome)
1. Oxaloacetate + Acetyl-CoA <=> Citrate. Citrate + CoA <=> Acetyl-CoA + H2O + Oxaloacetate (R00351, EC 2.3.3.1). Catalysed by citrate synthase: gltA (Tel_14205), Tel_14325.
2. Citrate => Isocitrate. Citrate <=> cis-Aconitate + H2O (R01325, EC 4.2.1.3). Catalysed by aconitate hydratase 2 / 2-methylisocitrate dehydratase: Tel_04835; aconitate hydratase A / 2-methylisocitrate dehydratase: acnA (Tel_04810). Then: Isocitrate <=> cis-Aconitate + H2O (R01900, EC 4.2.1.3). Catalysed by aconitate hydratase 2 / 2-methylisocitrate dehydratase: Tel_04835; aconitate hydratase A / 2-methylisocitrate dehydratase: acnA. Alternatively: Citrate <=> Isocitrate (R01324, EC 4.2.1.3). Catalysed by aconitate hydratase 2 / 2-methylisocitrate dehydratase: Tel_04835; aconitate hydratase A / 2-methylisocitrate dehydratase: acnA.
3. Isocitrate => 2-Oxoglutarate. Isocitrate + NADP+ <=> Oxalosuccinate + NADPH + H+ (R01899, EC 1.1.1.42). Catalysed by isocitrate dehydrogenase: Tel_10120. Then: Oxalosuccinate <=> 2-Oxoglutarate + CO2 (R00268, EC 1.1.1.42). Catalysed by isocitrate dehydrogenase: Tel_10120. Alternatively: Isocitrate + NADP+ <=> 2-Oxoglutarate + CO2 + NADPH + H+ (R00267, EC 1.1.1.42). Catalysed by isocitrate dehydrogenase: Tel_10120.

## Cysteine biosynthesis, serine => cysteine (module M00021, complete in this genome)
1. L-Serine => O-Acetyl-L-serine. L-Serine + Acetyl-CoA <=> O-Acetyl-L-serine + CoA (R00586, EC 2.3.1.30). Catalysed by serine O-acetyltransferase: Tel_11080.
2. O-Acetyl-L-serine + Hydrogen sulfide => L-Cysteine. O-Acetyl-L-serine + Hydrogen sulfide <=> L-Cysteine + Acetate (R00897, EC 2.5.1.47). Catalysed by cysteine synthase: Tel_02025.

## Photorespiration (module M00532, partly present)
1. D-Ribulose 1,5-bisphosphate => 2-Phosphoglycolate + 3-Phospho-D-glycerate. D-Ribulose 1,5-bisphosphate + Oxygen <=> 3-Phospho-D-glycerate + 2-Phosphoglycolate (R03140, EC 4.1.1.39). Catalysed by ribulose-bisphosphate carboxylase large chain: rbcL; ribulose-bisphosphate carboxylase small chain: Tel_01110, Tel_03300.
2. 2-Phosphoglycolate => Glycolate. Reaction R01334. No gene is listed for this step.
3. Glycolate + Oxygen => Glyoxylate + Hydrogen peroxide. Reaction R00475. No gene is listed for this step.
4. Hydrogen peroxide => Oxygen. 2 Hydrogen peroxide <=> Oxygen + 2 H2O (R00009, EC 1.11.1.6). Catalysed by catalase: Tel_06700, Tel_07535.
5. From the product of step 3: Glyoxylate + L-Glutamate => 2-Oxoglutarate + Glycine. Glycine + 2-Oxoglutarate <=> Glyoxylate + L-Glutamate (R00372, EC 2.6.1.44). Catalysed by alanine-glyoxylate transaminase / serine-glyoxylate transaminase / serine-pyruvate transaminase: Tel_06035.
* Alternative to step 5: Glyoxylate => Glycine. L-Alanine + Glyoxylate <=> Pyruvate + Glycine (R00369, EC 2.6.1.44). Catalysed by alanine-glyoxylate transaminase / serine-glyoxylate transaminase / serine-pyruvate transaminase: Tel_06035.
6. Glycine => L-Serine. 5,10-Methylenetetrahydrofolate + Glycine + H2O <=> Tetrahydrofolate + L-Serine (R00945, EC 2.1.2.1). Catalysed by glycine hydroxymethyltransferase: glyA (Tel_01175).
7. L-Serine + Glyoxylate <=> Hydroxypyruvate + Glycine (R00588, EC 2.6.1.45). Catalysed by alanine-glyoxylate transaminase / serine-glyoxylate transaminase / serine-pyruvate transaminase: Tel_06035.
8. Hydroxypyruvate => D-Glycerate. D-Glycerate + NAD+ <=> Hydroxypyruvate + NADH + H+ (R01388, EC 1.1.1.29). Catalysed by glycerate dehydrogenase: Tel_09885.
9. D-Glycerate => 3-Phospho-D-glycerate. Reaction R01514. No gene is listed for this step.
10. From the product of step 7: Glycine => Ammonia. Reaction R01221 (Tel_01875, Tel_01885, Tel_04480, Tel_06955, Tel_12345, gcvT, Tel_01870), as in step 4 of module M00621.

## Formaldehyde assimilation, serine pathway (module M00346, partly present)
1. Glycine => L-Serine. Reaction R00945 (glyA), as in step 6 of module M00532.
2. L-Serine => Hydroxypyruvate. Reaction R00588 (Tel_06035), as in step 7 of module M00532.
3. Hydroxypyruvate => D-Glycerate. Reaction R01388 (Tel_09885), as in step 8 of module M00532.
4. D-Glycerate => 2-Phospho-D-glycerate. D-Glycerate + ATP <=> 2-Phospho-D-glycerate + ADP (R08572, EC 2.7.1.165). Catalysed by glycerate 2-kinase: Tel_13310.
5. 2-Phospho-D-glycerate <=> Phosphoenolpyruvate. Reaction R00658 (eno), as in step 9 of module M00001.
6. Phosphoenolpyruvate => Oxaloacetate. Orthophosphate + Oxaloacetate <=> H2O + Phosphoenolpyruvate + CO2 (R00345, EC 4.1.1.31). Catalysed by phosphoenolpyruvate carboxylase: Tel_04435.
7. Oxaloacetate <=> (S)-Malate. Reaction R00342. No gene is listed for this step.
8. (S)-Malate => L-Malyl-CoA. Reaction R01256. No gene is listed for this step.
9. L-Malyl-CoA <=> Glyoxylate. Reaction R00473. No gene is listed for this step.
10. Glyoxylate => Glycine. Reaction R00588 (Tel_06035), as in step 7 of module M00532.

## Further reactions
* Acetyl-CoA => Malonyl-CoA. ATP + Acetyl-CoA + HCO3- <=> ADP + Orthophosphate + Malonyl-CoA (R00742, EC 6.4.1.2). Catalysed by acetyl-CoA carboxylase, biotin carboxylase subunit: Tel_02615; acetyl-CoA carboxylase carboxyl transferase subunit alpha: Tel_08125; acetyl-CoA carboxylase carboxyl transferase subunit beta: Tel_13360; acetyl-CoA carboxylase biotin carboxyl carrier protein: Tel_02620.
* 3-Hydroxypropionyl-CoA => Propenoyl-CoA. 3-Hydroxypropionyl-CoA <=> Propenoyl-CoA + H2O (R03045, EC 4.2.1.17). Catalysed by 3-hydroxyacyl-CoA dehydrogenase / enoyl-CoA hydratase / 3-hydroxybutyryl-CoA epimerase: Tel_15665.
* Succinate <=> Fumarate. Quinone + Succinate <=> Hydroquinone + Fumarate (R02164, EC 1.3.5.1). Catalysed by succinate dehydrogenase flavoprotein subunit: sdhA (Tel_07510); succinate dehydrogenase iron-sulfur subunit: sdhB (Tel_07515); succinate dehydrogenase cytochrome b subunit: Tel_07500; succinate dehydrogenase membrane anchor subunit: Tel_07505.
* Crotonoyl-CoA <=> (S)-3-Hydroxybutanoyl-CoA. (S)-3-Hydroxybutanoyl-CoA <=> Crotonoyl-CoA + H2O (R03026, EC 4.2.1.17). Catalysed by 3-hydroxyacyl-CoA dehydrogenase / enoyl-CoA hydratase / 3-hydroxybutyryl-CoA epimerase: Tel_15665.
* (S)-3-Hydroxybutanoyl-CoA <=> Acetoacetyl-CoA. (S)-3-Hydroxybutanoyl-CoA + NAD+ <=> Acetoacetyl-CoA + NADH + H+ (R01975, EC 1.1.1.35). Catalysed by 3-hydroxyacyl-CoA dehydrogenase / enoyl-CoA hydratase / 3-hydroxybutyryl-CoA epimerase: Tel_15665.
* Acetoacetyl-CoA <=> Acetyl-CoA. 2 Acetyl-CoA <=> CoA + Acetoacetyl-CoA (R00238, EC 2.3.1.9). Catalysed by acetyl-CoA C-acetyltransferase: Tel_15660.
* Acetyl-CoA <=> Pyruvate. 2 Reduced ferredoxin + Acetyl-CoA + CO2 + 2 H+ <=> 2 Oxidized ferredoxin + Pyruvate + CoA (R01196, EC 1.2.7.1). Catalysed by pyruvate ferredoxin oxidoreductase gamma subunit: Tel_11805.
* Pyruvate => Phosphoenolpyruvate. ATP + Pyruvate + H2O <=> AMP + Phosphoenolpyruvate + Orthophosphate (R00199, EC 2.7.9.2). Catalysed by pyruvate, water dikinase: Tel_04940, Tel_12495.
* Succinate <=> Succinyl-CoA. ATP + Succinate + CoA <=> ADP + Orthophosphate + Succinyl-CoA (R00405, EC 6.2.1.5). Catalysed by succinyl-CoA synthetase alpha subunit: Tel_06930; succinyl-CoA synthetase beta subunit: sucC (Tel_06925).
* Pyruvate => Oxaloacetate. ATP + Pyruvate + HCO3- <=> ADP + Orthophosphate + Oxaloacetate (R00344, EC 6.4.1.1). Catalysed by pyruvate carboxylase subunit A: Tel_09495; pyruvate carboxylase subunit B: Tel_09500.
* 5-Methyl-5,6,7,8-tetrahydromethanopterin + Coenzyme M => 2-(Methylthio)ethanesulfonate. 5-Methyl-5,6,7,8-tetrahydromethanopterin + Coenzyme M + 2 Sodium cation(side 1) <=> 5,6,7,8-Tetrahydromethanopterin + 2-(Methylthio)ethanesulfonate + 2 Sodium cation(side 2) (R04347, EC 7.2.1.4). Catalysed by tetrahydromethanopterin S-methyltransferase subunit A: Tel_11320.
* Acetate <=> Acetyl phosphate. ATP + Acetate <=> ADP + Acetyl phosphate (R00315, EC 2.7.2.1). Catalysed by acetate kinase: Tel_08300.
* Acetate => Acetyl-CoA. ATP + Acetate + CoA <=> AMP + Diphosphate + Acetyl-CoA (R00235, EC 6.2.1.1). Catalysed by acetyl-CoA synthetase: Tel_10300.
* 10-Formyltetrahydrofolate => 5,10-Methenyltetrahydrofolate. 5,10-Methenyltetrahydrofolate + H2O <=> 10-Formyltetrahydrofolate + H+ (R01655, EC 3.5.4.9). Catalysed by methylenetetrahydrofolate dehydrogenase (NADP+) / methenyltetrahydrofolate cyclohydrolase: Tel_05020.
* 5,10-Methenyltetrahydrofolate => 5,10-Methylenetetrahydrofolate. 5,10-Methylenetetrahydrofolate + NADP+ <=> 5,10-Methenyltetrahydrofolate + NADPH (R01220, EC 1.5.1.5). Catalysed by methylenetetrahydrofolate dehydrogenase (NADP+) / methenyltetrahydrofolate cyclohydrolase: Tel_05020.
* 5,10-Methylenetetrahydrofolate => 5-Methyltetrahydrofolate. 5-Methyltetrahydrofolate + NAD+ <=> 5,10-Methylenetetrahydrofolate + NADH + H+ (R07168, EC 1.5.1.54). Catalysed by methylenetetrahydrofolate reductase (NADH): Tel_13840.
* (S)-Malate <=> Pyruvate + CO2. (S)-Malate + NADP+ <=> Pyruvate + CO2 + NADPH + H+ (R00216, EC 1.1.1.40). Catalysed by malate dehydrogenase (oxaloacetate-decarboxylating)(NADP+): Tel_14210.
* D-Ribose 5-phosphate <=> 5-Phospho-alpha-D-ribose 1-diphosphate. ATP + D-Ribose 5-phosphate <=> AMP + 5-Phospho-alpha-D-ribose 1-diphosphate (R01049, EC 2.7.6.1). Catalysed by ribose-phosphate pyrophosphokinase: Tel_04860, Tel_12855, Tel_15200.
* 2-Oxoglutarate <=> L-Glutamate. L-Glutamate + NADP+ + H2O <=> 2-Oxoglutarate + Ammonia + NADPH + H+ (R00248, EC 1.4.1.3). Catalysed by glutamate dehydrogenase (NAD(P)+): Tel_01030.
* (Z)-But-2-ene-1,2,3-tricarboxylate <=> (2S,3R)-3-Hydroxybutane-1,2,3-tricarboxylate. (2S,3R)-3-Hydroxybutane-1,2,3-tricarboxylate <=> (Z)-But-2-ene-1,2,3-tricarboxylate + H2O (R04425, EC 4.2.1.99). Catalysed by aconitate hydratase 2 / 2-methylisocitrate dehydratase: Tel_04835; aconitate hydratase A / 2-methylisocitrate dehydratase: acnA.
* Pyruvate => Acetyl-CoA. Pyruvate + CoA + NAD+ <=> Acetyl-CoA + CO2 + NADH + H+ (R00209, EC 1.2.1.104). Catalysed by pyruvate dehydrogenase E1 component: aceE (Tel_04470); dihydrolipoyl dehydrogenase: Tel_04480, Tel_06955, Tel_12345; pyruvate dehydrogenase E2 component (dihydrolipoyllysine-residue acetyltransferase): Tel_04475.
* 2-Oxoglutarate => Succinyl-CoA. 2-Oxoglutarate + CoA + NAD+ <=> Succinyl-CoA + CO2 + NADH + H+ (R08549, EC 1.2.1.105). Catalysed by 2-oxoglutarate dehydrogenase E1 component: sucA (Tel_06945); dihydrolipoyl dehydrogenase: Tel_04480, Tel_06955, Tel_12345; 2-oxoglutarate dehydrogenase E2 component (dihydrolipoamide succinyltransferase): Tel_06950.
* alpha-D-Glucose 6-phosphate <=> beta-D-Fructose 6-phosphate (R02740, EC 5.3.1.9). Catalysed by glucose-6-phosphate isomerase: pgi.
* L-Serine => Ammonia + Pyruvate. L-Serine <=> Pyruvate + Ammonia (R00220, EC 4.3.1.17, 4.3.1.19). Catalysed by L-serine dehydratase: Tel_15515; threonine dehydratase: Tel_01740.
* Links Coenzyme M + 5-Methyl-H4SPT and 2-(Methylthio)ethanesulfonate + Tetrahydrosarcinapterin. 5-Methyl-H4SPT + Coenzyme M + 2 Sodium cation(side 1) <=> Tetrahydrosarcinapterin + 2-(Methylthio)ethanesulfonate + 2 Sodium cation(side 2) (R12291, EC 7.2.1.4). Catalysed by tetrahydromethanopterin S-methyltransferase subunit A: Tel_11320.

## Modules complete in this genome
* Serine biosynthesis, glycerate-3P => serine (M00020)
* Cysteine biosynthesis, serine => cysteine (M00021)
* Citrate cycle, first carbon oxidation, oxaloacetate => 2-oxoglutarate (M00010)
* Glycolysis, core module involving three-carbon compounds (M00002)
* Pentose phosphate pathway (Pentose phosphate cycle) (M00004)
* PRPP biosynthesis, ribose-5P => PRPP (M00005)
* Pentose phosphate pathway, oxidative phase, glucose-6P => ribulose-5P (M00006)
* Glycolysis (Embden-Meyerhof pathway), glucose => pyruvate (M00001)
* Pentose phosphate pathway, non-oxidative phase, fructose-6P => ribose-5P (M00007)
* Glycine cleavage system (M00621)
* Pyruvate oxidation, pyruvate => acetyl-CoA (M00307)
* Reductive pentose phosphate cycle (Calvin cycle) (M00165)
